sporopollenin precursors biosynthesis in Phenylobacterium zucineum
Subsystem of Phenylobacterium-zucineum (paromita98/RECONSTRUCTION-OF-GENOME-SCALE-METABOLIC-MODEL), a genome-scale metabolic model of Phenylobacterium zucineum. It holds 47 reactions and 2 genes.

- ATP + CoA + Butyrate → H+ + AMP + PPi + Butyryl-CoA in the cytosol. Butanoate:CoA ligase (AMP-forming) (EC 6.2.1.2, 6.2.1.3), encoded by NC_011144_1_2306862_2308418 or NC_011144_1_2389180_2390715.
- ATP + CoA + fa1 → AMP + PPi + fa1coa in the cytosol. FACOAL140(ISO) (EC 6.2.1.2, 6.2.1.3), encoded by NC_011144_1_2306862_2308418 or NC_011144_1_2389180_2390715.
- ATP + CoA + fa4 → AMP + PPi + fa4coa in the cytosol. FACOAL150(anteiso) (EC 6.2.1.2, 6.2.1.3), encoded by NC_011144_1_2306862_2308418 or NC_011144_1_2389180_2390715.
- ATP + CoA + fa3 → AMP + PPi + fa3coa in the cytosol. FACOAL150(ISO) (EC 6.2.1.2, 6.2.1.3), encoded by NC_011144_1_2306862_2308418 or NC_011144_1_2389180_2390715.
- ATP + CoA + fa6 → AMP + PPi + fa6coa in the cytosol. FACOAL160(ISO) (EC 6.2.1.2, 6.2.1.3), encoded by NC_011144_1_2306862_2308418 or NC_011144_1_2389180_2390715.
- ATP + CoA + fa12 → AMP + PPi + fa12coa in the cytosol. FACOAL170(anteiso) (EC 6.2.1.2, 6.2.1.3), encoded by NC_011144_1_2306862_2308418 or NC_011144_1_2389180_2390715.
- ATP + CoA + fa11 → AMP + PPi + fa11coa in the cytosol. FACOAL170(ISO) (EC 6.2.1.2, 6.2.1.3), encoded by NC_011144_1_2306862_2308418 or NC_011144_1_2389180_2390715.
- ATP [cytosol] + CoA [cytosol] + H+ [extracellular space] + Decanoate [extracellular space] → 2 H+ [cytosol] + AMP [cytosol] + PPi [cytosol] + Decanoyl-CoA [cytosol]. fatty-acid-CoA ligase (decanoate transport via vectoral Co-A coupling) (EC 6.2.1.2, 6.2.1.3), encoded by NC_011144_1_2306862_2308418 or NC_011144_1_2389180_2390715.
- H2O + Decanoyl-CoA → H+ + CoA + Decanoate in the cytosol. decanoyl-CoA hydrolase (EC 3.1.2.2), no gene assigned.
- ATP + CoA + Decanoate → H+ + AMP + PPi + Decanoyl-CoA in the cytosol. fatty-acid--CoA ligase (decanoate), peroxisomal (EC 6.2.1.2, 6.2.1.3), encoded by NC_011144_1_2306862_2308418 or NC_011144_1_2389180_2390715.
- ATP [cytosol] + CoA [cytosol] + H+ [extracellular space] + ddca [extracellular space] → 2 H+ [cytosol] + AMP [cytosol] + PPi [cytosol] + Lauroyl-CoA [cytosol]. fatty-acid-CoA ligase (dodecanoate transport via vectoral Co-A coupling) (EC 6.2.1.2, 6.2.1.3), encoded by NC_011144_1_2306862_2308418 or NC_011144_1_2389180_2390715.
- H2O + Lauroyl-CoA → H+ + CoA + ddca in the cytosol. lauroyl-CoA hydrolase (EC 3.1.2.2), no gene assigned.
- ATP + CoA + ddca → H+ + AMP + PPi + Lauroyl-CoA in the cytosol. acyl-coenzyme A ligase (EC 6.2.1.2, 6.2.1.3), encoded by NC_011144_1_2306862_2308418 or NC_011144_1_2389180_2390715.
- ATP [cytosol] + CoA [cytosol] + H+ [extracellular space] + Myristic acid [extracellular space] → 2 H+ [cytosol] + AMP [cytosol] + PPi [cytosol] + Myristoyl-CoA [cytosol]. fatty-acid-CoA ligase (tetradecanoate transport via vectoral Co-A coupling) (EC 6.2.1.2, 6.2.1.3), encoded by NC_011144_1_2306862_2308418 or NC_011144_1_2389180_2390715.
- H2O + Myristoyl-CoA → H+ + CoA + Myristic acid in the cytosol. myristoyl-CoA hydrolase (EC 3.1.2.2), no gene assigned.
- ATP + CoA + Myristic acid → H+ + AMP + PPi + Myristoyl-CoA in the cytosol. acyl-coenzyme A ligase (EC 6.2.1.2, 6.2.1.3), encoded by NC_011144_1_2306862_2308418 or NC_011144_1_2389180_2390715.
- ATP [cytosol] + CoA [cytosol] + H+ [extracellular space] + tetradecenoate [extracellular space] → H+ [cytosol] + AMP [cytosol] + PPi [cytosol] + Tetradecenoyl-CoA [cytosol]. fatty-acid-CoA ligase (tetradecenoate transport via vectoral Co-A coupling) (EC 6.2.1.2, 6.2.1.3), encoded by NC_011144_1_2306862_2308418 or NC_011144_1_2389180_2390715.
- ATP [cytosol] + CoA [cytosol] + H+ [extracellular space] + Palmitate [extracellular space] → 2 H+ [cytosol] + AMP [cytosol] + PPi [cytosol] + Palmitoyl-CoA [cytosol]. fatty-acid-CoA ligase (hexadecanoate transport via vectoral Co-A coupling) (EC 6.2.1.2, 6.2.1.3), encoded by NC_011144_1_2306862_2308418 or NC_011144_1_2389180_2390715.
- H2O + Palmitoyl-CoA → H+ + CoA + Palmitate in the cytosol. Palmitoyl-CoA hydrolase (EC 3.1.2.2), no gene assigned.
- ATP + CoA + Palmitate → H+ + AMP + PPi + Palmitoyl-CoA in the cytosol. Palmitate:CoA ligase (AMP-forming) (EC 6.2.1.2, 6.2.1.3), encoded by NC_011144_1_2306862_2308418 or NC_011144_1_2389180_2390715.
- ATP [cytosol] + CoA [cytosol] + H+ [extracellular space] + hexadecenoate [extracellular space] → H+ [cytosol] + AMP [cytosol] + PPi [cytosol] + Hexadecenoyl-CoA [cytosol]. fatty-acid-CoA ligase (hexadecenoate transport via vectoral Co-A coupling) (EC 6.2.1.2, 6.2.1.3), encoded by NC_011144_1_2306862_2308418 or NC_011144_1_2389180_2390715.
- ATP [cytosol] + CoA [cytosol] + H+ [extracellular space] + ocdca [extracellular space] → 2 H+ [cytosol] + AMP [cytosol] + PPi [cytosol] + strcoa [cytosol]. fatty-acid-CoA ligase (octadecanoate transport via vectoral Co-A coupling) (EC 6.2.1.2, 6.2.1.3), encoded by NC_011144_1_2306862_2308418 or NC_011144_1_2389180_2390715.
- H2O + strcoa → H+ + CoA + ocdca in the cytosol. Stearoyl-CoA hydrolase (EC 3.1.2.2), no gene assigned.
- ATP + CoA + ocdca → H+ + AMP + PPi + strcoa in the cytosol. acyl-coenzyme A ligase (EC 6.2.1.2, 6.2.1.3), encoded by NC_011144_1_2306862_2308418 or NC_011144_1_2389180_2390715.
- ATP [cytosol] + CoA [cytosol] + H+ [extracellular space] + octadecenoate [extracellular space] → H+ [cytosol] + AMP [cytosol] + PPi [cytosol] + Octadecenoyl-CoA [cytosol]. fatty-acid-CoA ligase (octadecenoate transport via vectoral Co-A coupling) (EC 6.2.1.2, 6.2.1.3), encoded by NC_011144_1_2306862_2308418 or NC_011144_1_2389180_2390715.
- ATP [cytosol] + CoA [cytosol] + H+ [extracellular space] + Hexanoate [extracellular space] → 2 H+ [cytosol] + AMP [cytosol] + PPi [cytosol] + Hexanoyl-CoA [cytosol]. fatty-acid-CoA ligase (hexanoate transport via vectoral Co-A coupling) (EC 6.2.1.2, 6.2.1.3), encoded by NC_011144_1_2306862_2308418 or NC_011144_1_2389180_2390715.
- ATP [cytosol] + CoA [cytosol] + H+ [extracellular space] + octanoate [extracellular space] → 2 H+ [cytosol] + AMP [cytosol] + PPi [cytosol] + Octanoyl-CoA [cytosol]. fatty-acid-CoA ligase (octanoate transport via vectoral Co-A coupling) (EC 6.2.1.2, 6.2.1.3), encoded by NC_011144_1_2306862_2308418 or NC_011144_1_2389180_2390715.
- ATP + CoA + octanoate → H+ + AMP + PPi + Octanoyl-CoA in the cytosol. octanoyl-CoA ligase (EC 6.2.1.2, 6.2.1.3), encoded by NC_011144_1_2306862_2308418 or NC_011144_1_2389180_2390715.
- ATP + CoA + octadecynoate → AMP + PPi + Octadecynoyl-CoA in the cytosol. fatty-acid--CoA ligase (octadecynoate) (EC 6.2.1.2, 6.2.1.3), encoded by NC_011144_1_2306862_2308418 or NC_011144_1_2389180_2390715.
- ATP + CoA + Fatty acid (Iso-C16:1) ⇌ H+ + AMP + PPi + Iso-C16:1 CoA in the cytosol. fatty-acid--CoA ligase (Iso-C16:1) (EC 6.2.1.2, 6.2.1.3), encoded by NC_011144_1_2306862_2308418 or NC_011144_1_2389180_2390715.
- ATP + CoA + Fatty acid (Anteiso-C17:1) ⇌ H+ + AMP + PPi + Anteiso-C17:1 CoA in the cytosol. fatty-acid--CoA ligase (anteiso-C17:1) (EC 6.2.1.2, 6.2.1.3), encoded by NC_011144_1_2306862_2308418 or NC_011144_1_2389180_2390715.
- ATP + CoA + Fatty acid (Iso-C17:1) ⇌ H+ + AMP + PPi + Iso-C17:1 CoA in the cytosol. fatty-acid--CoA ligase (Iso-C17:1) (EC 6.2.1.2, 6.2.1.3), encoded by NC_011144_1_2306862_2308418 or NC_011144_1_2389180_2390715.
- ATP + CoA + fa1 → AMP + PPi + Iso-C14:0 CoA in the cytosol. fatty-acid--CoA ligase (Iso-C14:0) (EC 6.2.1.2, 6.2.1.3), encoded by NC_011144_1_2306862_2308418 or NC_011144_1_2389180_2390715.
- ATP + CoA + fa4 → AMP + PPi + Anteiso-C15:0 CoA in the cytosol. fatty-acid--CoA ligase (anteiso-C15:0) (EC 6.2.1.2, 6.2.1.3), encoded by NC_011144_1_2306862_2308418 or NC_011144_1_2389180_2390715.
- ATP + CoA + fa3 → AMP + PPi + Iso-C15:0 CoA in the cytosol. fatty-acid--CoA ligase (Iso-C15:0) (EC 6.2.1.2, 6.2.1.3), encoded by NC_011144_1_2306862_2308418 or NC_011144_1_2389180_2390715.
- ATP + CoA + fa6 → AMP + PPi + Iso-C16:0 CoA in the cytosol. fatty-acid--CoA ligase (Iso-C16:0) (EC 6.2.1.2, 6.2.1.3), encoded by NC_011144_1_2306862_2308418 or NC_011144_1_2389180_2390715.
- ATP + CoA + fa11 → AMP + PPi + Iso-C17:0 CoA in the cytosol. fatty-acid--CoA ligase (Iso-C17:0) (EC 6.2.1.2, 6.2.1.3), encoded by NC_011144_1_2306862_2308418 or NC_011144_1_2389180_2390715.
- H2O + Icosanoyl-CoA → 2 H+ + CoA + Arachidic acid in the cytosol. Icosanoyl-CoA hydrolase (EC 3.1.2.2), no gene assigned.
- H2O + Oleoyl-CoA → H+ + CoA + Oleate in the cytosol. Oleoyl-CoA hydrolase (EC 3.1.2.2), no gene assigned.
- ATP + CoA + Oleate → H+ + AMP + PPi + cis-octadec-9-enoyl-coa in the cytosol. acyl coa transferase (c18:1(c9)) (EC 6.2.1.2, 6.2.1.3), encoded by NC_011144_1_2306862_2308418 or NC_011144_1_2389180_2390715.
- H2O + Linoleoyl-CoA → 2 H+ + CoA + Linoleate in the cytosol. Linoleoyl-CoA hydrolase (EC 3.1.2.2), no gene assigned.
- H2O + alpha-Linolenoyl-CoA → 2 H+ + CoA + Linolenate in the cytosol. rxn11713 (EC 3.1.2.2), no gene assigned.
- H2O + (5Z,8Z,11Z,14Z,17Z)-Icosapentaenoyl-CoA → 2 H+ + CoA + Eicosapentaenoic acid in the cytosol. rxn11714 (EC 3.1.2.2), no gene assigned.
- H2O + (4Z,7Z,10Z,13Z,16Z,19Z)-Docosahexaenoyl-CoA → 2 H+ + CoA + Docosahexaenoic acid in the cytosol. rxn11715 (EC 3.1.2.2), no gene assigned.
- H2O + gamma-Linolenoyl-CoA → 2 H+ + CoA + Gamolenic acid in the cytosol. rxn11716 (EC 3.1.2.2), no gene assigned.
- H2O + 8,11,14-Icosatrienoyl-CoA → 2 H+ + CoA + 8,11,14-Icosatrienoate in the cytosol. rxn11717 (EC 3.1.2.2), no gene assigned.
- H2O + Arachidonyl-CoA → 2 H+ + CoA + Arachidonate in the cytosol. rxn11718 (EC 3.1.2.2), no gene assigned.

Genes: NC_011144_1_2306862_2308418, NC_011144_1_2389180_2390715